One subsystem of AGORA 1.03 Bifidobacterium longum longum ATCC 55813, a genome-scale metabolic model of Bifidobacterium longum longum ATCC 55813: 12 reactions and 10 genes.

1. adenylsuccinate lyase, EC 4.3.2.2
   N6-(1,2-Dicarboxyethyl)-AMP ⇌ AMP + Fumarate  (cytosol)
   Genes: 548480.3.peg.819

2. adenylosuccinate lyase, EC 4.3.2.2
   (S)-2-[5-Amino-1-(5-phospho-D-ribosyl)imidazole-4-carboxamido]succinate ⇌ 5-Amino-1-(5-Phospho-D-ribosyl)imidazole-4-carboxamide + Fumarate  (cytosol)
   Genes: 548480.3.peg.819

3. Phosphoribosylaminoimidazolecarboxamide Formyltransferase, EC 2.1.2.3
   10-Formyltetrahydrofolate + 5-Amino-1-(5-Phospho-D-ribosyl)imidazole-4-carboxamide ⇌ 5-Formamido-1-(5-phospho-D-ribosyl)imidazole-4-carboxamide + 5,6,7,8-Tetrahydrofolate  (cytosol)
   Genes: 548480.3.peg.1189

4. IMP Cyclohydrolase, EC 2.1.2.3, 3.5.4.10
   H2O + IMP ⇌ 5-Formamido-1-(5-phospho-D-ribosyl)imidazole-4-carboxamide  (cytosol)
   Genes: 548480.3.peg.1189

5. Glutamine Phosphoribosyldiphosphate Amidotransferase, EC 2.4.2.14
   L-glutamine + H2O + 5-Phospho-alpha-D-ribose 1-diphosphate → L-glutamate(1-) + Diphosphate + 5-Phospho-beta-D-ribosylamine  (cytosol)
   Genes: 548480.3.peg.199

6. phosphoribosylglycinamide synthetase
   ATP + Glycine + 5-Phospho-beta-D-ribosylamine → ADP + N1-(5-Phospho-D-ribosyl)glycinamide + H+ + phosphate  (cytosol)
   Genes: 548480.3.peg.201

7. phosphoribosylglycinamide formyltransferase, irreversible
   10-Formyltetrahydrofolate + N1-(5-Phospho-D-ribosyl)glycinamide → N2-Formyl-N1-(5-phospho-D-ribosyl)glycinamide + H+ + 5,6,7,8-Tetrahydrofolate  (cytosol)
   Genes: 548480.3.peg.181

8. Phosphoribosylformylglycinamidine Synthase, EC 6.3.5.3
   ATP + N2-Formyl-N1-(5-phospho-D-ribosyl)glycinamide + L-glutamine + H2O → ADP + 2-(Formamido)-N1-(5-phospho-D-ribosyl)acetamidine + L-glutamate(1-) + H+ + phosphate  (cytosol)
   Genes: 548480.3.peg.184

9. phosphoribosylaminoimidazole synthase, EC 6.3.3.1
   ATP + 2-(Formamido)-N1-(5-phospho-D-ribosyl)acetamidine → ADP + 5-amino-1-(5-phospho-D-ribosyl)imidazole + 2 H+ + phosphate  (cytosol)
   Genes: 548480.3.peg.200

10. Phosphoribosylaminoimidazole carboxylase
   5-amino-1-(5-phospho-D-ribosyl)imidazole + ATP + Bicarbonate → 5-amino-1-(5-phospho-D-ribosyl)imidazole-4-carboxylate + ADP + H+ + phosphate  (cytosol)
   Genes: 548480.3.peg.207 and 548480.3.peg.208

11. phosphoribosylaminoimidazolesuccinocarboxamide synthase, EC 6.3.2.6
   5-amino-1-(5-phospho-D-ribosyl)imidazole-4-carboxylate + L-aspartate(1-) + ATP → (S)-2-[5-Amino-1-(5-phospho-D-ribosyl)imidazole-4-carboxamido]succinate + ADP + H+ + phosphate  (cytosol)
   Genes: 548480.3.peg.183

12. GAR transformylase-T, EC 2.1.2, 2.1.2.-
   ATP + Formate + N1-(5-Phospho-D-ribosyl)glycinamide → ADP + N2-Formyl-N1-(5-phospho-D-ribosyl)glycinamide + H+ + phosphate  (cytosol)
   Genes: 548480.3.peg.181

Genes: 548480.3.peg.819, 548480.3.peg.1189, 548480.3.peg.207, 548480.3.peg.208, 548480.3.peg.181, 548480.3.peg.199, 548480.3.peg.201, 548480.3.peg.200, 548480.3.peg.183, 548480.3.peg.184

Subsystem: Purine synthesis